Lysine Degradation (SMP0381732)

Organism: Desulfovibrio piger ATCC 29098
Category: Metabolite Pathway / Metabolic
Propagated by homology from SMP0000795

Description:
Lysine is an essential amino acid used in protein synthesis. Lysine can be transported into the cell by probable cadaverine (also known as lysine antiporter). Once inside the cell, lysine is decarboxylated by lysine decarboxylase to cadaverine. Cadaverine can then exit the cell via the same type of transporter as lysine (probable cadaverine). Alternatively, lysine can be produced during lysine biosynthesis (from aspartic acid) inside the cell and used in the same pathway.